One subsystem of Anaerotruncus colihominis DSM 17241 (cgj-tang/MAMBO_MCMC_run), a genome-scale metabolic model of Anaerotruncus colihominis DSM 17241: 63 reactions and 11 genes.
The model file names no subsystems; reactions are grouped by the subsystem or pathway that their identifiers have in BiGG, VMH, KEGG or MetaCyc, so a group may be only a fragment of its pathway.

1. 3-hydroxyacyl-CoA ((R)-3-hydroxybutanoyl-CoA), EC 4.2.1.55
   (R)-3-hydroxybutanoyl-CoA(4-) <-> crotonoyl-CoA(4-) + H2O  (cytosol)
   Genes: 0000000.0.peg.3837

2. fatty-acid--CoA ligase (ANTEISO15), EC 6.2.1.3
   ATP + CoA + Fatty acid (Anteiso-C15:0) <-> fa4coa,Anteiso-C15:0 CoA Anteisopentadecanoyl-CoA + AMP + Diphosphate  (cytosol)
   Genes: 0000000.0.peg.1241 or 0000000.0.peg.3661

3. fatty-acid--CoA ligase (ANTEISO17), EC 6.2.1.3
   ATP + CoA + Fatty acid (Anteiso-C17:0) <-> fa12coa,Anteiso-C17:0 CoA Anteisoheptadecanoyl-CoA + AMP + Diphosphate  (cytosol)
   Genes: 0000000.0.peg.1241 or 0000000.0.peg.3661

4. fatty-acid--CoA ligase (ISO14), EC 6.2.1.3
   ATP + CoA + Fatty acid (Iso-C14:0) <-> AMP + fa1coa,Iso-C14:0 CoA Isotetradecanoyl-CoA + Diphosphate  (cytosol)
   Genes: 0000000.0.peg.1241 or 0000000.0.peg.3661

5. fatty-acid--CoA ligase (ISO15), EC 6.2.1.3
   ATP + CoA + Fatty acid (Iso-C15:0) <-> AMP + fa3coa,Iso-C15:0 CoA Isopentadecanoyl-CoA + Diphosphate  (cytosol)
   Genes: 0000000.0.peg.1241 or 0000000.0.peg.3661

6. fatty-acid--CoA ligase (ISO16), EC 6.2.1.3
   ATP + CoA + Fatty acid (iso-C16:0) <-> AMP + fa6coa,Iso-C16:0 CoA Isohexadecanoyl-CoA + Diphosphate  (cytosol)
   Genes: 0000000.0.peg.1241 or 0000000.0.peg.3661

7. fatty-acid--CoA ligase (ISO17), EC 6.2.1.3
   ATP + CoA + Fatty acid (Iso-C17:0) <-> AMP + fa11coa, Iso-C17:0 CoA Isoheptadecanoyl-CoA + Diphosphate  (cytosol)
   Genes: 0000000.0.peg.1241 or 0000000.0.peg.3661

8. 10-methyl-3-hydroxy-undecanoyl-ACP hydro-lyase, EC 4.2.1.59
   10-methyl-3-hydroxy-undecanoyl-ACP -> 10-methyl-trans-undec-2-enoyl-ACP + H2O  (cytosol)
   Genes: 0000000.0.peg.278

9. 10-methyl-3-hydroxy-dodecanoyl-ACP hydro-lyase, EC 4.2.1.59
   10-methyl-3-hydroxy-dodecanoyl-ACP -> 10-methyl-trans-dodec-2-enoyl-ACP + H2O  (cytosol)
   Genes: 0000000.0.peg.278

10. 11-methyl-3-hydroxy-dodecanoyl-ACP hydro-lyase, EC 4.2.1.59
   11-methyl-3-hydroxy-dodecanoyl-ACP -> 11-methyl-trans-dodec-2-enoyl-ACP + H2O  (cytosol)
   Genes: 0000000.0.peg.278

11. 12-methyl-3-hydroxy-tridecanoyl-ACP hydro-lyase, EC 4.2.1.59
   12-methyl-3-hydroxy-tridecanoyl-ACP -> 12-methyl-trans-tridec-2-enoyl-ACP + H2O  (cytosol)
   Genes: 0000000.0.peg.278

12. 12-methyl-3-hydroxy-tetra-decanoyl-ACP hydro-lyase, EC 4.2.1.59
   12-methyl-3-hydroxy-tetra-decanoyl-ACP -> 12-methyl-trans-tetra-dec-2-enoyl-ACP + H2O  (cytosol)
   Genes: 0000000.0.peg.278

13. 13-methyl-3-hydroxy-tetra-decanoyl-ACP hydro-lyase, EC 4.2.1.59
   13-methyl-3-hydroxy-tetra-decanoyl-ACP -> 13-methyl-trans-tetra-dec-2-enoyl-ACP + H2O  (cytosol)
   Genes: 0000000.0.peg.278

14. 14-methyl-3-hydroxy-pentadecanoyl-ACP hydro-lyase, EC 4.2.1.59
   14-methyl-3-hydroxy-pentadecanoyl-ACP -> 14-methyl-trans-pentadec-2-enoyl-ACP + H2O  (cytosol)
   Genes: 0000000.0.peg.278

15. 14-methyl-3-hydroxy-hexa-decanoyl-ACP hydro-lyase, EC 4.2.1.59
   14-methyl-3-hydroxy-hexa-decanoyl-ACP -> 14-methyl-trans-hexa-dec-2-enoyl-ACP + H2O  (cytosol)
   Genes: 0000000.0.peg.278

16. 15-methyl-3-hydroxy-hexa-decanoyl-ACP hydro-lyase, EC 4.2.1.59
   15-methyl-3-hydroxy-hexa-decanoyl-ACP -> 15-methyl-trans-hexa-dec-2-enoyl-ACP + H2O  (cytosol)
   Genes: 0000000.0.peg.278

17. 4-methyl-3-hydroxy-pentanoyl-ACP hydro-lyase, EC 4.2.1.59
   4-methyl-3-hydroxy-pentanoyl-ACP -> 4-methyl-trans-pent-2-enoyl-ACP + H2O  (cytosol)
   Genes: 0000000.0.peg.278

18. 4-methyl-3-hydroxy-hexanoyl-ACP hydro-lyase, EC 4.2.1.59
   4-methyl-3-hydroxy-hexanoyl-ACP -> 4-methyl-trans-hex-2-enoyl-ACP + H2O  (cytosol)
   Genes: 0000000.0.peg.278

19. 5-methyl-3-hydroxy-hexanoyl-ACP hydro-lyase, EC 4.2.1.59
   5-methyl-3-hydroxy-hexanoyl-ACP -> 5-methyl-trans-hex-2-enoyl-ACP + H2O  (cytosol)
   Genes: 0000000.0.peg.278

20. 6-methyl-3-hydroxy-heptanoyl-ACP hydro-lyase, EC 4.2.1.59
   6-methyl-3-hydroxy-heptanoyl-ACP -> 6-methyl-trans-hept-2-enoyl-ACP + H2O  (cytosol)
   Genes: 0000000.0.peg.278

21. 6-methyl-3-hydroxy-octanoyl-ACP hydro-lyase, EC 4.2.1.59
   6-methyl-3-hydroxy-octanoyl-ACP -> 6-methyl-trans-oct-2-enoyl-ACP + H2O  (cytosol)
   Genes: 0000000.0.peg.278

22. 7-methyl-3-hydroxy-octanoyl-ACP hydro-lyase, EC 4.2.1.59
   7-methyl-3-hydroxy-octanoyl-ACP -> 7-methyl-trans-oct-2-enoyl-ACP + H2O  (cytosol)
   Genes: 0000000.0.peg.278

23. 8-methyl-3-hydroxy-decanoyl-ACP hydro-lyase, EC 4.2.1.59
   8-methyl-3-hydroxy-decanoyl-ACP -> 8-methyl-trans-dec-2-enoyl-ACP + H2O  (cytosol)
   Genes: 0000000.0.peg.278

24. 8-methyl-3-hydroxy-nonanoyl-ACP hydro-lyase, EC 4.2.1.59
   8-methyl-3-hydroxy-nonanoyl-ACP -> 8-methyl-trans-non-2-enoyl-ACP + H2O  (cytosol)
   Genes: 0000000.0.peg.278

25. 9-methyl-3-hydroxy-decanoyl-ACP hydro-lyase, EC 4.2.1.59
   9-methyl-3-hydroxy-decanoyl-ACP -> 9-methyl-trans-dec-2-enoyl-ACP + H2O  (cytosol)
   Genes: 0000000.0.peg.278

26. 10-methyl-3-oxo-undecanoyl-ACPNADP+ oxidoreductase, EC 1.1.1.100
   10-methyl-3-oxo-undecanoyl-ACP + H+ + NADPH <-> 10-methyl-3-hydroxy-undecanoyl-ACP + NADP+  (cytosol)
   Genes: (0000000.0.peg.280 and 0000000.0.peg.615) or 0000000.0.peg.2953 or 0000000.0.peg.3203

27. 10-methyl-3-oxo-dodecanoyl-ACPNADP+ oxidoreductase, EC 1.1.1.100
   10-methyl-3-oxo-dodecanoyl-ACP + H+ + NADPH <-> 10-methyl-3-hydroxy-dodecanoyl-ACP + NADP+  (cytosol)
   Genes: (0000000.0.peg.280 and 0000000.0.peg.615) or 0000000.0.peg.2953 or 0000000.0.peg.3203

28. 11-methyl-3-oxo-dodecanoyl-ACPNADP+ oxidoreductase, EC 1.1.1.100
   11-methyl-3-oxo-dodecanoyl-ACP + H+ + NADPH <-> 11-methyl-3-hydroxy-dodecanoyl-ACP + NADP+  (cytosol)
   Genes: (0000000.0.peg.280 and 0000000.0.peg.615) or 0000000.0.peg.2953 or 0000000.0.peg.3203

29. 12-methyl-3-oxo-tridecanoyl-ACPNADP+ oxidoreductase, EC 1.1.1.100
   12-methyl-3-oxo-tridecanoyl-ACP + H+ + NADPH <-> 12-methyl-3-hydroxy-tridecanoyl-ACP + NADP+  (cytosol)
   Genes: (0000000.0.peg.280 and 0000000.0.peg.615) or 0000000.0.peg.2953 or 0000000.0.peg.3203

30. 12-methyl-3-oxo-tetra-decanoyl-ACPNADP+ oxidoreductase, EC 1.1.1.100
   12-methyl-3-oxo-tetra-decanoyl-ACP + H+ + NADPH <-> 12-methyl-3-hydroxy-tetra-decanoyl-ACP + NADP+  (cytosol)
   Genes: (0000000.0.peg.280 and 0000000.0.peg.615) or 0000000.0.peg.2953 or 0000000.0.peg.3203

31. 13-methyl-3-oxo-tetra-decanoyl-ACPNADP+ oxidoreductase, EC 1.1.1.100
   13-methyl-3-oxo-tetra-decanoyl-ACP + H+ + NADPH <-> 13-methyl-3-hydroxy-tetra-decanoyl-ACP + NADP+  (cytosol)
   Genes: (0000000.0.peg.280 and 0000000.0.peg.615) or 0000000.0.peg.2953 or 0000000.0.peg.3203

32. 14-methyl-3-oxo-pentadecanoyl-ACPNADP+ oxidoreductase, EC 1.1.1.100
   14-methyl-3-oxo-pentadecanoyl-ACP + H+ + NADPH <-> 14-methyl-3-hydroxy-pentadecanoyl-ACP + NADP+  (cytosol)
   Genes: (0000000.0.peg.280 and 0000000.0.peg.615) or 0000000.0.peg.2953 or 0000000.0.peg.3203

33. 14-methyl-3-oxo-hexa-decanoyl-ACPNADP+ oxidoreductase, EC 1.1.1.100
   14-methyl-3-oxo-hexa-decanoyl-ACP + H+ + NADPH <-> 14-methyl-3-hydroxy-hexa-decanoyl-ACP + NADP+  (cytosol)
   Genes: (0000000.0.peg.280 and 0000000.0.peg.615) or 0000000.0.peg.2953 or 0000000.0.peg.3203

34. 15-methyl-3-oxo-hexa-decanoyl-ACPNADP+ oxidoreductase, EC 1.1.1.100
   15-methyl-3-oxo-hexa-decanoyl-ACP + H+ + NADPH <-> 15-methyl-3-hydroxy-hexa-decanoyl-ACP + NADP+  (cytosol)
   Genes: (0000000.0.peg.280 and 0000000.0.peg.615) or 0000000.0.peg.2953 or 0000000.0.peg.3203

35. 4-methyl-3-oxo-pentanoyl-ACPNADP+ oxidoreductase, EC 1.1.1.100
   4-methyl-3-oxo-pentanoyl-ACP + H+ + NADPH <-> 4-methyl-3-hydroxy-pentanoyl-ACP + NADP+  (cytosol)
   Genes: (0000000.0.peg.280 and 0000000.0.peg.615) or 0000000.0.peg.2953 or 0000000.0.peg.3203

36. 4-methyl-3-oxo-hexanoyl-ACPNADP+ oxidoreductase, EC 1.1.1.100
   4-methyl-3-oxo-hexanoyl-ACP + H+ + NADPH <-> 4-methyl-3-hydroxy-hexanoyl-ACP + NADP+  (cytosol)
   Genes: (0000000.0.peg.280 and 0000000.0.peg.615) or 0000000.0.peg.2953 or 0000000.0.peg.3203

37. 5-methyl-3-oxo-hexanoyl-ACPNADP+ oxidoreductase, EC 1.1.1.100
   5-methyl-3-oxo-hexanoyl-ACP + H+ + NADPH <-> 5-methyl-3-hydroxy-hexanoyl-ACP + NADP+  (cytosol)
   Genes: (0000000.0.peg.280 and 0000000.0.peg.615) or 0000000.0.peg.2953 or 0000000.0.peg.3203

38. 6-methyl-3-oxo-heptanoyl-ACPNADP+ oxidoreductase, EC 1.1.1.100
   6-methyl-3-oxo-heptanoyl-ACP + H+ + NADPH <-> 6-methyl-3-hydroxy-heptanoyl-ACP + NADP+  (cytosol)
   Genes: (0000000.0.peg.280 and 0000000.0.peg.615) or 0000000.0.peg.2953 or 0000000.0.peg.3203

39. 6-methyl-3-oxo-octanoyl-ACPNADP+ oxidoreductase, EC 1.1.1.100
   6-methyl-3-oxo-octanoyl-ACP + H+ + NADPH <-> 6-methyl-3-hydroxy-octanoyl-ACP + NADP+  (cytosol)
   Genes: (0000000.0.peg.280 and 0000000.0.peg.615) or 0000000.0.peg.2953 or 0000000.0.peg.3203

40. 7-methyl-3-oxo-octanoyl-ACPNADP+ oxidoreductase, EC 1.1.1.100
   7-methyl-3-oxo-octanoyl-ACP + H+ + NADPH <-> 7-methyl-3-hydroxy-octanoyl-ACP + NADP+  (cytosol)
   Genes: (0000000.0.peg.280 and 0000000.0.peg.615) or 0000000.0.peg.2953 or 0000000.0.peg.3203

41. 8-methyl-3-oxo-decanoyl-ACPNADP+ oxidoreductase, EC 1.1.1.100
   8-methyl-3-oxo-decanoyl-ACP + H+ + NADPH <-> 8-methyl-3-hydroxy-decanoyl-ACP + NADP+  (cytosol)
   Genes: (0000000.0.peg.280 and 0000000.0.peg.615) or 0000000.0.peg.2953 or 0000000.0.peg.3203

42. 8-methyl-3-oxo-nonanoyl-ACPNADP+ oxidoreductase, EC 1.1.1.100
   8-methyl-3-oxo-nonanoyl-ACP + H+ + NADPH <-> 8-methyl-3-hydroxy-nonanoyl-ACP + NADP+  (cytosol)
   Genes: (0000000.0.peg.280 and 0000000.0.peg.615) or 0000000.0.peg.2953 or 0000000.0.peg.3203

43. 9-methyl-3-oxo-decanoyl-ACPNADP+ oxidoreductase, EC 1.1.1.100
   9-methyl-3-oxo-decanoyl-ACP + H+ + NADPH <-> 9-methyl-3-hydroxy-decanoyl-ACP + NADP+  (cytosol)
   Genes: (0000000.0.peg.280 and 0000000.0.peg.615) or 0000000.0.peg.2953 or 0000000.0.peg.3203

44. 10-methyl-undecanoyl-ACPmalonyl-[acyl-carrier-protein] C-acyltransferase (decarboxylating), EC 2.3.1.41
   10-methyl-undecanoyl-ACP + H+ + Malonyl-[acyl-carrier protein] -> 12-methyl-3-oxo-tridecanoyl-ACP + acyl carrier protein + CO2  (cytosol)
   Genes: 0000000.0.peg.273 and 0000000.0.peg.279 and 0000000.0.peg.283

45. Fatty-acyl-ACP synthase (n-C14:0ACP), reversed
   acyl carrier protein + CO2 + H2O + Myristoyl-ACP (n-C14:0ACP) + 2 NADP+ -> Dodecanoyl-ACP (n-C12:0ACP) + 3 H+ + Malonyl-[acyl-carrier protein] + 2 NADPH  (cytosol)

46. 10-methyl-dodecanoyl-ACPmalonyl-[acyl-carrier-protein] C-acyltransferase (decarboxylating), EC 2.3.1.41
   10-methyl-dodecanoyl-ACP + H+ + Malonyl-[acyl-carrier protein] -> 12-methyl-3-oxo-tetra-decanoyl-ACP + acyl carrier protein + CO2  (cytosol)
   Genes: 0000000.0.peg.273 and 0000000.0.peg.279 and 0000000.0.peg.283

47. 11-methyl-dodecanoyl-ACPmalonyl-[acyl-carrier-protein] C-acyltransferase (decarboxylating), EC 2.3.1.41
   11-methyl-dodecanoyl-ACP + H+ + Malonyl-[acyl-carrier protein] -> 13-methyl-3-oxo-tetra-decanoyl-ACP + acyl carrier protein + CO2  (cytosol)
   Genes: 0000000.0.peg.273 and 0000000.0.peg.279 and 0000000.0.peg.283

48. 12-methyl-tridecanoyl-ACPmalonyl-[acyl-carrier-protein] C-acyltransferase (decarboxylating), EC 2.3.1.41
   12-methyl-tridecanoyl-ACP + H+ + Malonyl-[acyl-carrier protein] -> 14-methyl-3-oxo-pentadecanoyl-ACP + acyl carrier protein + CO2  (cytosol)
   Genes: 0000000.0.peg.273 and 0000000.0.peg.279 and 0000000.0.peg.283

49. 12-methyl-tetra-decanoyl-ACPmalonyl-[acyl-carrier-protein] C-acyltransferase (decarboxylating), EC 2.3.1.41
   12-methyl-tetra-decanoyl-ACP + H+ + Malonyl-[acyl-carrier protein] -> 14-methyl-3-oxo-hexa-decanoyl-ACP + acyl carrier protein + CO2  (cytosol)
   Genes: 0000000.0.peg.273 and 0000000.0.peg.279 and 0000000.0.peg.283

50. 13-methyl-tetra-decanoyl-ACPmalonyl-[acyl-carrier-protein] C-acyltransferase (decarboxylating), EC 2.3.1.41
   13-methyl-tetra-decanoyl-ACP + H+ + Malonyl-[acyl-carrier protein] -> 15-methyl-3-oxo-hexa-decanoyl-ACP + acyl carrier protein + CO2  (cytosol)
   Genes: 0000000.0.peg.273 and 0000000.0.peg.279 and 0000000.0.peg.283

51. 2-methylpropionyl-ACPmalonyl-[acyl-carrier-protein] C-acyltransferase (decarboxylating), EC 2.3.1.41
   2-methylpropionyl-ACP,isobutyryl-ACP + H+ + Malonyl-[acyl-carrier protein] -> 4-methyl-3-oxo-pentanoyl-ACP + acyl carrier protein + CO2  (cytosol)
   Genes: 0000000.0.peg.273 and 0000000.0.peg.279 and 0000000.0.peg.283

52. 3-methylbutanoyl-ACPmalonyl-[acyl-carrier-protein] C-acyltransferase (decarboxylating), EC 2.3.1.41
   3-methylbutanoyl-ACP,isovaleryl-ACP + H+ + Malonyl-[acyl-carrier protein] -> 5-methyl-3-oxo-hexanoyl-ACP + acyl carrier protein + CO2  (cytosol)
   Genes: 0000000.0.peg.273 and 0000000.0.peg.279 and 0000000.0.peg.283

53. 4-methyl-3-oxo-hexanoyl-ACPmalonyl-[acyl-carrier-protein] C-acyltransferase (decarboxylating), EC 2.3.1.41
   2-methylbutanoyl-ACP,2-methylbutyryl-ACP + H+ + Malonyl-[acyl-carrier protein] -> 4-methyl-3-oxo-hexanoyl-ACP + acyl carrier protein + CO2  (cytosol)
   Genes: 0000000.0.peg.273 and 0000000.0.peg.279 and 0000000.0.peg.283

54. 4-methyl-pentanoyl-ACPmalonyl-[acyl-carrier-protein] C-acyltransferase (decarboxylating), EC 2.3.1.41
   4-methyl-pentanoyl-ACP + H+ + Malonyl-[acyl-carrier protein] -> 6-methyl-3-oxo-heptanoyl-ACP + acyl carrier protein + CO2  (cytosol)
   Genes: 0000000.0.peg.273 and 0000000.0.peg.279 and 0000000.0.peg.283

55. 4-methyl-hexanoyl-ACPmalonyl-[acyl-carrier-protein] C-acyltransferase (decarboxylating), EC 2.3.1.41
   4-methyl-hexanoyl-ACP + H+ + Malonyl-[acyl-carrier protein] -> 6-methyl-3-oxo-octanoyl-ACP + acyl carrier protein + CO2  (cytosol)
   Genes: 0000000.0.peg.273 and 0000000.0.peg.279 and 0000000.0.peg.283

56. 5-methyl-hexanoyl-ACPmalonyl-[acyl-carrier-protein] C-acyltransferase (decarboxylating), EC 2.3.1.41
   5-methyl-hexanoyl-ACP + H+ + Malonyl-[acyl-carrier protein] -> 7-methyl-3-oxo-octanoyl-ACP + acyl carrier protein + CO2  (cytosol)
   Genes: 0000000.0.peg.273 and 0000000.0.peg.279 and 0000000.0.peg.283

57. 6-methyl-heptanoyl-ACPmalonyl-[acyl-carrier-protein] C-acyltransferase (decarboxylating), EC 2.3.1.41
   6-methyl-heptanoyl-ACP + H+ + Malonyl-[acyl-carrier protein] -> 8-methyl-3-oxo-nonanoyl-ACP + acyl carrier protein + CO2  (cytosol)
   Genes: 0000000.0.peg.273 and 0000000.0.peg.279 and 0000000.0.peg.283

58. 6-methyl-octanoyl-ACPmalonyl-[acyl-carrier-protein] C-acyltransferase (decarboxylating), EC 2.3.1.41
   6-methyl-octanoyl-ACP + H+ + Malonyl-[acyl-carrier protein] -> 8-methyl-3-oxo-decanoyl-ACP + acyl carrier protein + CO2  (cytosol)
   Genes: 0000000.0.peg.273 and 0000000.0.peg.279 and 0000000.0.peg.283

59. 7-methyl-octanoyl-ACPmalonyl-[acyl-carrier-protein] C-acyltransferase (decarboxylating), EC 2.3.1.41
   7-methyl-octanoyl-ACP + H+ + Malonyl-[acyl-carrier protein] -> 9-methyl-3-oxo-decanoyl-ACP + acyl carrier protein + CO2  (cytosol)
   Genes: 0000000.0.peg.273 and 0000000.0.peg.279 and 0000000.0.peg.283

60. 8-methyl-decanoyl-ACPmalonyl-[acyl-carrier-protein] C-acyltransferase (decarboxylating), EC 2.3.1.41
   8-methyl-decanoyl-ACP + H+ + Malonyl-[acyl-carrier protein] -> 10-methyl-3-oxo-dodecanoyl-ACP + acyl carrier protein + CO2  (cytosol)
   Genes: 0000000.0.peg.273 and 0000000.0.peg.279 and 0000000.0.peg.283

61. 8-methyl-nonanoyl-ACPmalonyl-[acyl-carrier-protein] C-acyltransferase (decarboxylating), EC 2.3.1.41
   8-methyl-nonanoyl-ACP + H+ + Malonyl-[acyl-carrier protein] -> 10-methyl-3-oxo-undecanoyl-ACP + acyl carrier protein + CO2  (cytosol)
   Genes: 0000000.0.peg.273 and 0000000.0.peg.279 and 0000000.0.peg.283

62. 9-methyl-decanoyl-ACPmalonyl-[acyl-carrier-protein] C-acyltransferase (decarboxylating), EC 2.3.1.41
   9-methyl-decanoyl-ACP + H+ + Malonyl-[acyl-carrier protein] -> 11-methyl-3-oxo-dodecanoyl-ACP + acyl carrier protein + CO2  (cytosol)
   Genes: 0000000.0.peg.273 and 0000000.0.peg.279 and 0000000.0.peg.283

63. 3-hydroxy-palmetoyl-ACP synthesis, EC 2.3.1.41
   2 H+ + Malonyl-[acyl-carrier protein] + Myristoyl-ACP (n-C14:0ACP) + NADPH -> R-3-hydroxypalmitoyl-[acyl-carrier protein] + acyl carrier protein + CO2 + NADP+  (cytosol)

Genes: 0000000.0.peg.278, 0000000.0.peg.280, 0000000.0.peg.615, 0000000.0.peg.2953, 0000000.0.peg.3203, 0000000.0.peg.273, 0000000.0.peg.279, 0000000.0.peg.283, 0000000.0.peg.3837, 0000000.0.peg.1241, 0000000.0.peg.3661

Subsystem: Fatty acid synthesis